Nicotinate and nicotinamide metabolism in Methylomonas methanica (strain MC09)
Subsystem of Path2Models BMID000000141724, a genome-scale metabolic model of Methylomonas methanica (strain MC09). It holds 15 reactions and 23 genes.
The model assigns no subsystems; reactions are grouped by the KEGG pathway of their KEGG reaction, so a group may be only a fragment of its pathway. Arrows are two-way because the pipeline did not curate directions.

reaction | equation | compartment | EC | gene rule | PMID
L-aspartate:oxygen oxidoreductase | H(+) + hydrogen peroxide + Iminoaspartate <-> dioxygen + L-aspartate(1-) | intracellular | 1.4.3.16 | Metme_2793 or MetaCyc_GH4A_2818_MONOMER | -
L-aspartate:NADP+ oxidoreductase (deaminating) | H(+) + H(+) + Iminoaspartate + NADPH <-> L-aspartate(1-) + NADP(+) | intracellular | 1.4.1.21 | Metme_2793 | -
L-aspartate:NAD+ oxidoreductase (deaminating) | H(+) + H(+) + NADH(2-) + Iminoaspartate <-> L-aspartate(1-) + NAD(+) | intracellular | 1.4.1.21 | Metme_2793 | -
Deamido-NAD+:L-glutamine amido-ligase (AMP-forming) | H2O + ATP + deamido-NAD(2-) + L-glutamine zwitterion <-> H(+) + diphosphate(3-) + AMP + NAD(+) + L-glutamate | intracellular | 6.3.1.5, 6.3.5.1 | Metme_0540 or MetaCyc_GH4A_548_MONOMER | -
ATP:nicotinamide-nucleotide adenylyltransferase | H(+) + ATP + beta-nicotinamide D-ribonucleotide <-> diphosphate(3-) + NAD(+) | intracellular | 2.7.7.1, 2.7.7.18 | Metme_1613 | -
ATP:NAD+ 2'-phosphotransferase | H(+) + NADP(+) + ADP <-> ATP + NAD(+) | intracellular | 2.7.1.23 | Metme_1385 or Metme_2284 or Metme_2285 or MetaCyc_GH4A_1406_MONOMER | -
NADPH:NAD+ oxidoreductase | NADPH + NAD(+) <-> NADH(2-) + NADP(+) | intracellular | 1.6.1.1, 1.6.1.2 | Metme_2284 or Metme_2285 or Metme_1385 or MetaCyc_GH4A_2310_MONOMER or MetaCyc_GH4A_2309_MONOMER | -
NADP+ 2'-phosphohydrolase | H2O + NADP(+) <-> NAD(+) + phosphate | intracellular | 3.1.3.- | - | -
deamido-NAD+:ammonia ligase (AMP-forming) | H(+) + diphosphate(3-) + AMP + NAD(+) <-> NH4(+) + ATP + deamido-NAD(2-) | intracellular | 6.3.1.5, 6.3.5.1 | Metme_0540 or MetaCyc_GH4A_548_MONOMER | -
ATP:nicotinamide-nucleotide adenylyltransferase | H(+) + nicotinate beta-D-ribonucleotide + ATP <-> diphosphate(3-) + deamido-NAD(2-) | intracellular | 2.7.7.1, 2.7.7.18 | Metme_1613 or MetaCyc_GH4A_1634_MONOMER | -
Nicotinate-nucleotide:pyrophosphate phosphoribosyltransferase (carboxylating) | 2 H(+) + 5-phosphoribosyl diphosphate + quinolinate(2-) <-> diphosphate(3-) + CO(2) + nicotinate beta-D-ribonucleotide | intracellular | 2.4.2.19 | Metme_4340 or MetaCyc_GH4A_4390_MONOMER | -
Nicotinate D-ribonucleotide phosphohydrolase | nicotinate beta-D-ribonucleotide + H2O <-> beta-D-ribosylnicotinate + phosphate | intracellular | 3.1.3.5 | Metme_1647 or Metme_1803 or Metme_4028 or Metme_4298 | -
NAD+ phosphohydrolase | H2O + NAD(+) <-> 2 H(+) + AMP + beta-nicotinamide D-ribonucleotide | intracellular | 3.6.1.22, 3.6.1.9, 6.5.1.2 | MetaCyc_GH4A_1668_MONOMER | -
Nicotinamide ribonucleotide phosphohydrolase | H2O + beta-nicotinamide D-ribonucleotide <-> beta-nicotinamide D-riboside + phosphate | intracellular | 3.1.3.5 | Metme_1647 or Metme_1803 or Metme_4028 or Metme_4298 or MetaCyc_GH4A_1668_MONOMER or MetaCyc_GH4A_1826_MONOMER or MetaCyc_GH4A_4348_MONOMER | -
glycerone phosphate:iminosuccinate alkyltransferase (cyclizing) | Iminoaspartate + glycerone phosphate <-> 2 H2O + quinolinate(2-) + phosphate | intracellular | 2.5.1.72 | Metme_3701 or MetaCyc_GH4A_3734_MONOMER | -

Genes: Metme_2793, MetaCyc_GH4A_2818_MONOMER, Metme_3701, MetaCyc_GH4A_3734_MONOMER, Metme_4340, MetaCyc_GH4A_4390_MONOMER, Metme_1647, Metme_1803, Metme_4028, Metme_4298, Metme_1613, MetaCyc_GH4A_1634_MONOMER, Metme_0540, MetaCyc_GH4A_548_MONOMER, MetaCyc_GH4A_1668_MONOMER, MetaCyc_GH4A_1826_MONOMER, MetaCyc_GH4A_4348_MONOMER, Metme_1385, Metme_2284, Metme_2285, MetaCyc_GH4A_1406_MONOMER, MetaCyc_GH4A_2310_MONOMER, MetaCyc_GH4A_2309_MONOMER